# De Novo Triacylglycerol Biosynthesis TG(21:0/16:0/i-19:0) (SMP0105810, PW106851)

Organism: Rattus norvegicus
Category: Metabolic

## Summary
A triglyceride (TG, triacylglycerol, TAG, or triacylglyceride) is an ester derived from glycerol and three fatty acids. Triglycerides are the main constituents of body fat in humans and other animals, as well as vegetable fat. They are also present in the blood to enable the bidirectional transference of adipose fat and blood glucose from the liver, and are a major component of human skin oils (Wikipedia). De novo biosynthesis of triglycerides is also known as the phosphatidic acid pathway, and it is mainly associated with the liver and adipose tissue. All membrane-localized enzymes are coloured dark green in the image. First, dihydroxyacetone phosphate (or glycerone phosphate) from glycolysis is used by the cytosolic enzyme glycerol-3-phosphate dehydrogenase [NAD(+)] to synthesize sn-glycerol 3-phosphate. Second, the mitochondrial outer membrane enzyme glycerol-3-phosphate acyltransferase esterifies an acyl-group to the sn-1 position of sn-glycerol 3-phosphate to form 1-acyl-sn-glycerol 3-phosphate (lysophosphatidic acid or LPA). The next three steps are localized to the endoplasmic reticulum membrane. The enzyme 1-acyl-sn-glycerol-3-phosphate acyltransferase converts LPA into phosphatidic acid (1,2-diacyl-sn-glycerol 3-phosphate) by esterifying an acyl-group to the sn-2 position of the glycerol backbone. Next, magnesium-dependent phosphatidate phosphatase catalyzes the conversion of phosphatidic acid into diacylglycerol. Last, the enzyme diacylglycerol O-acyltransferase synthesizes triacylglycerol from diacylglycerol and a fatty acyl-CoA.

## Proteins
Glycerol-3-phosphate dehydrogenase [NAD(+)] (Gpd1l, D3ZAP9); Glycerol-3-phosphate acyltransferase 2, mitochondrial (Gpat2, D3ZI76); 1-acylglycerol-3-phosphate O-acyltransferase 1; Lipin 2; Diacylglycerol O-acyltransferase 1 (Dgat1, Q9ERM3)

## Metabolites
Coenzyme A; DG(21:0/16:0/0:0); Dihydroxyacetone phosphate; Glycerol 3-phosphate; Heneicosanoyl-CoA; Hydrogen Ion; Isononadecanoyl-CoA; LPA(21:0/0:0); NAD; NADH; PA(21:0/16:0); Palmityl-CoA; Phosphate; TG(21:0/16:0/i-19:0); Water

## Steps
1. NADH + Dihydroxyacetone phosphate + Hydrogen Ion => NAD + Glycerol 3-phosphate; enzyme: Glycerol-3-phosphate dehydrogenase [NAD(+)], cytoplasmic (Gpd1l)
2. Heneicosanoyl-CoA + Glycerol 3-phosphate => Coenzyme A + LPA(21:0/0:0); enzyme: Glycerol-3-phosphate acyltransferase 2, mitochondrial (Gpat2)
3. Transport: LPA(21:0/0:0) [Mitochondrial Outer Membrane] => LPA(21:0/0:0) [Endoplasmic Reticulum Membrane]
4. LPA(21:0/0:0) + Palmityl-CoA => Coenzyme A + PA(21:0/16:0); enzyme: 1-acylglycerol-3-phosphate O-acyltransferase 1
5. Water + PA(21:0/16:0) => DG(21:0/16:0/0:0) + Phosphate; enzyme: Lipin 2
6. DG(21:0/16:0/0:0) + Isononadecanoyl-CoA => Coenzyme A + TG(21:0/16:0/i-19:0); enzyme: Diacylglycerol O-acyltransferase (Dgat1)

## Linked pathways
Glycolysis via Dihydroxyacetone phosphate